Membrane Lipid Metabolism in an organism or community that the file does not name
Subsystem of iECs_1301 (pascalaldo/bigg_models_data), a genome-scale metabolic model of an organism or community that the file does not name. It holds 49 reactions and 14 genes.
The model file names no subsystems; reactions are grouped by the subsystem or pathway that their identifiers have in BiGG, VMH, KEGG or MetaCyc, so a group may be only a fragment of its pathway.

reaction | equation | compartment | EC | gene rule | PMID
ACOAD1f: acyl-CoA dehydrogenase (butanoyl-CoA) | Butanoyl-CoA + FAD <-> Crotonoyl-CoA + FADH2 | cytosol | 1.3.3.6, 1.3.8.1, 1.3.8.7 | ECs0248 | -
ECOAH1: 3-hydroxyacyl-CoA dehydratase (3-hydroxybutanoyl-CoA) | (S)-3-Hydroxybutanoyl-CoA <-> Crotonoyl-CoA + H2O | cytosol | 4.2.1.150, 4.2.1.17, 4.2.1.55 | ECs4774 or ECs3224 | -
ACOAD2f: acyl-CoA dehydrogenase (hexanoyl-CoA) | FAD + Hexanoyl-CoA (n-C6:0CoA) <-> FADH2 + trans-Hex-2-enoyl-CoA | cytosol | 1.3.99.3 | ECs0248 | -
ECOAH2: 3-hydroxyacyl-CoA dehydratase (3-hydroxyhexanoyl-CoA) | (S)-3-Hydroxyhexanoyl-CoA <-> H2O + trans-Hex-2-enoyl-CoA | cytosol | 4.2.1.17, 4.2.1.74 | ECs4774 or ECs3224 | -
ACOAD3f: acyl-CoA dehydrogenase (octanoyl-CoA) | FAD + Octanoyl-CoA (n-C8:0CoA) <-> FADH2 + trans-Oct-2-enoyl-CoA | cytosol | 1.3.3.6, 1.3.8.7, 1.3.8.8 | ECs0248 | -
ECOAH3: 3-hydroxyacyl-CoA dehydratase (3-hydroxyoctanoyl-CoA) | (S)-3-Hydroxyoctanoyl-CoA <-> H2O + trans-Oct-2-enoyl-CoA | cytosol | 4.2.1.17, 4.2.1.74 | ECs4774 or ECs3224 | -
ACOAD4f: acyl-CoA dehydrogenase (decanoyl-CoA) | Decanoyl-CoA (n-C10:0CoA) + FAD <-> trans-Dec-2-enoyl-CoA + FADH2 | cytosol | 1.3.99.3 | ECs0248 | -
ECOAH4: 3-hydroxyacyl-CoA dehydratase (3-hydroxydecanoyl-CoA) | (S)-3-Hydroxydecanoyl-CoA <-> trans-Dec-2-enoyl-CoA + H2O | cytosol | 4.2.1.17, 4.2.1.74 | ECs4774 or ECs3224 | -
ACOAD5f: acyl-CoA dehydrogenase (dodecanoyl-CoA) | Dodecanoyl-CoA (n-C12:0CoA) + FAD <-> trans-Dodec-2-enoyl-CoA + FADH2 | cytosol | 1.3.3.6, 1.3.8.7, 1.3.8.8 | ECs0248 | -
ECOAH5: 3-hydroxyacyl-CoA dehydratase (3-hydroxydodecanoyl-CoA) | (S)-3-Hydroxydodecanoyl-CoA <-> trans-Dodec-2-enoyl-CoA + H2O | cytosol | 4.2.1.17, 4.2.1.74 | ECs4774 or ECs3224 | -
ACOAD6f: acyl-CoA dehydrogenase (tetradecanoyl-CoA) | FAD + Tetradecanoyl-CoA (n-C14:0CoA) <-> FADH2 + trans-Tetradec-2-enoyl-CoA | cytosol | 1.3.3.6, 1.3.8.7, 1.3.8.8 | ECs0248 | -
CTECOAI6: 3-cis-2-trans-enoyl-CoA isomerase | Tetradecenoyl-CoA (n-C14:1CoA) <-> trans-Tetradec-2-enoyl-CoA | cytosol | 5.3.3.8 | ECs4774 | -
ECOAH6: 3-hydroxyacyl-CoA dehydratase (3-hydroxytetradecanoyl-CoA) | (S)-3-Hydroxytetradecanoyl-CoA <-> H2O + trans-Tetradec-2-enoyl-CoA | cytosol | 4.2.1.17, 4.2.1.74 | ECs4774 or ECs3224 | -
ACOAD8f: acyl-CoA dehydrogenase (octadecanoyl-CoA) | FAD + Stearoyl-CoA (n-C18:0CoA) <-> FADH2 + trans-Octadec-2-enoyl-CoA | cytosol | - | ECs0248 | -
CTECOAI8: 3-cis-2-trans-enoyl-CoA isomerase | Octadecenoyl-CoA (n-C18:1CoA) <-> trans-Octadec-2-enoyl-CoA | cytosol | 5.3.3.8 | ECs4774 | -
ECOAH8: 3-hydroxyacyl-CoA dehydratase (3-hydroxyoctadecanoyl-CoA) | (S)-3-Hydroxyoctadecanoyl-CoA <-> H2O + trans-Octadec-2-enoyl-CoA | cytosol | 4.2.1.134, 4.2.1.17 | ECs4774 or ECs3224 | -
CTECOAI7: 3-cis-2-trans-enoyl-CoA isomerase | Hexadecenoyl-CoA (n-C16:1CoA) <-> trans-Hexadec-2-enoyl-CoA | cytosol | 5.3.3.8 | ECs4774 | -
ACOAD7f: acyl-CoA dehydrogenase (hexadecanoyl-CoA) | FAD + Palmitoyl-CoA (n-C16:0CoA) <-> FADH2 + trans-Hexadec-2-enoyl-CoA | cytosol | 1.3.3.6, 1.3.8.7, 1.3.8.8 | ECs0248 | -
ECOAH7: 3-hydroxyacyl-CoA dehydratase (3-hydroxyhexadecanoyl-CoA) | (S)-3-Hydroxyhexadecanoyl-CoA <-> H2O + trans-Hexadec-2-enoyl-CoA | cytosol | 4.2.1.17, 4.2.1.74 | ECs4774 or ECs3224 | -
ACACT1r: acetyl-CoA C-acetyltransferase | 2 Acetyl-CoA <-> Acetoacetyl-CoA + CoA | cytosol | 2.3.1.9 | ECs3225 or ECs4773 | -
HACD1: 3-hydroxyacyl-CoA dehydrogenase (acetoacetyl-CoA) | Acetoacetyl-CoA + H+ + NADH <-> (S)-3-Hydroxybutanoyl-CoA + NAD+ | cytosol | 1.1.1.35 | ECs4774 or ECs3224 | -
HACD1i: 3 hydroxyacyl CoA dehydrogenase acetoacetyl CoA | (S)-3-Hydroxybutanoyl-CoA + NAD+ -> Acetoacetyl-CoA + H+ + NADH | cytosol | 1.1.1.35 | ECs4774 or ECs3224 | -
ACACT2r: acetyl-CoA C-acyltransferase (butanoyl-CoA) (r) | Acetyl-CoA + Butanoyl-CoA <-> 3-Oxohexanoyl-CoA + CoA | cytosol | 2.3.1.16, 2.3.1.9 | ECs3225 or ECs4773 | -
HACD2: 3-hydroxyacyl-CoA dehydrogenase (3-oxohexanoyl-CoA) | 3-Oxohexanoyl-CoA + H+ + NADH <-> (S)-3-Hydroxyhexanoyl-CoA + NAD+ | cytosol | 1.1.1.211, 1.1.1.35 | ECs4774 or ECs3224 | -
HACD2i: 3 hydroxyacyl CoA dehydrogenase 3 oxohexanoyl CoA | (S)-3-Hydroxyhexanoyl-CoA + NAD+ -> 3-Oxohexanoyl-CoA + H+ + NADH | cytosol | 1.1.1.211, 1.1.1.35 | ECs4774 or ECs3224 | -
ACACT3r: acetyl-CoA C-acyltransferase (hexanoyl-CoA) (r) | Acetyl-CoA + Hexanoyl-CoA (n-C6:0CoA) <-> 3-Oxooctanoyl-CoA + CoA | cytosol | 2.3.1.9 | ECs3225 or ECs4773 | -
HACD3: 3-hydroxyacyl-CoA dehydrogenase (3-oxooctanoyl-CoA) | 3-Oxooctanoyl-CoA + H+ + NADH <-> (S)-3-Hydroxyoctanoyl-CoA + NAD+ | cytosol | 1.1.1.211, 1.1.1.35 | ECs4774 or ECs3224 | -
HACD3i: 3 hydroxyacyl CoA dehydrogenase 3 oxooctanoyl CoA | (S)-3-Hydroxyoctanoyl-CoA + NAD+ -> 3-Oxooctanoyl-CoA + H+ + NADH | cytosol | 1.1.1.211, 1.1.1.35 | ECs3224 or ECs4774 | -
ACACT4r: acetyl-CoA C-acyltransferase (octanoyl-CoA) (r) | Acetyl-CoA + Octanoyl-CoA (n-C8:0CoA) <-> 3-Oxodecanoyl-CoA + CoA | cytosol | 2.3.1.16, 2.3.1.9 | ECs3225 or ECs4773 | -
HACD4: 3-hydroxyacyl-CoA dehydrogenase (3-oxodecanoyl-CoA) | 3-Oxodecanoyl-CoA + H+ + NADH <-> (S)-3-Hydroxydecanoyl-CoA + NAD+ | cytosol | 1.1.1.211, 1.1.1.35 | ECs4774 or ECs3224 | -
HACD4i: 3 hydroxyacyl CoA dehydrogenase 3 oxodecanoyl CoA | (S)-3-Hydroxydecanoyl-CoA + NAD+ -> 3-Oxodecanoyl-CoA + H+ + NADH | cytosol | 1.1.1.211, 1.1.1.35 | ECs4774 or ECs3224 | -
ACACT5r: acetyl-CoA C-acyltransferase (decanoyl-CoA) (r) | Acetyl-CoA + Decanoyl-CoA (n-C10:0CoA) <-> 3-Oxododecanoyl-CoA + CoA | cytosol | 2.3.1.9 | ECs3225 or ECs4773 | -
HACD5: 3-hydroxyacyl-CoA dehydrogenase (3-oxododecanoyl-CoA) | 3-Oxododecanoyl-CoA + H+ + NADH <-> (S)-3-Hydroxydodecanoyl-CoA + NAD+ | cytosol | 1.1.1.211, 1.1.1.35 | ECs4774 or ECs3224 | -
HACD5i: 3 hydroxyacyl CoA dehydrogenase 3 oxododecanoyl CoA | (S)-3-Hydroxydodecanoyl-CoA + NAD+ -> 3-Oxododecanoyl-CoA + H+ + NADH | cytosol | 1.1.1.211, 1.1.1.35 | ECs4774 or ECs3224 | -
ACACT6r: acetyl-CoA C-acyltransferase (dodecanoyl-CoA) (r) | Acetyl-CoA + Dodecanoyl-CoA (n-C12:0CoA) <-> 3-Oxotetradecanoyl-CoA + CoA | cytosol | 2.3.1.16, 2.3.1.9 | ECs3225 or ECs4773 | -
HACD6: 3-hydroxyacyl-CoA dehydrogenase (3-oxotetradecanoyl-CoA) | 3-Oxotetradecanoyl-CoA + H+ + NADH <-> (S)-3-Hydroxytetradecanoyl-CoA + NAD+ | cytosol | 1.1.1.211, 1.1.1.35 | ECs4774 or ECs3224 | -
HACD6i: 3 hydroxyacyl CoA dehydrogenase 3 oxotetradecanoyl CoA | (S)-3-Hydroxytetradecanoyl-CoA + NAD+ -> 3-Oxotetradecanoyl-CoA + H+ + NADH | cytosol | 1.1.1.211, 1.1.1.35 | ECs4774 or ECs3224 | -
ACACT7r: acetyl-CoA C-acyltransferase (tetradecanoyl-CoA) (r) | Acetyl-CoA + Tetradecanoyl-CoA (n-C14:0CoA) <-> 3-Oxohexadecanoyl-CoA + CoA | cytosol | 2.3.1.155, 2.3.1.16, 2.3.1.9 | ECs3225 or ECs4773 | -
HACD7: 3-hydroxyacyl-CoA dehydrogenase (3-oxohexadecanoyl-CoA) | 3-Oxohexadecanoyl-CoA + H+ + NADH <-> (S)-3-Hydroxyhexadecanoyl-CoA + NAD+ | cytosol | 1.1.1.211, 1.1.1.35 | ECs4774 or ECs3224 | -
HACD7i: 3 hydroxyacyl CoA dehydrogenase 3 oxohexadecanoyl CoA | (S)-3-Hydroxyhexadecanoyl-CoA + NAD+ -> 3-Oxohexadecanoyl-CoA + H+ + NADH | cytosol | 1.1.1.211, 1.1.1.35 | ECs4774 or ECs3224 | -
ACACT8r: acetyl-CoA acyltransferase (hexadecanoyl-CoA), (r) | 3-Oxooctadecanoyl-CoA + CoA <-> Acetyl-CoA + Palmitoyl-CoA (n-C16:0CoA) | cytosol | - | ECs3225 or ECs4773 | -
ACCOAC: acetyl-CoA carboxylase | Acetyl-CoA + ATP + Bicarbonate -> ADP + H+ + Malonyl-CoA + Phosphate | cytosol | 6.4.1.2 | ECs0187 and ECs3200 and ECs4127 and ECs4128 | -
MCOATA: Malonyl-CoA-ACP transacylase | acyl carrier protein + Malonyl-CoA <-> CoA + Malonyl-[acyl-carrier protein] | cytosol | 2.3.1.-, 2.3.1.0, 2.3.1.39 | ECs1472 and ECs1470 | -
KAS14: beta-ketoacyl-ACP synthase | Acetyl-ACP + H+ + Malonyl-[acyl-carrier protein] -> acyl carrier protein + Acetoacetyl-ACP + CO2 | cytosol | 2.3.1.-, 2.3.1.179, 2.3.1.180 | ECs3207 or ECs1473 | -
ACOATA: Acetyl-CoA ACP transacylase | acyl carrier protein + Acetyl-CoA <-> Acetyl-ACP + CoA | cytosol | 2.3.1.-, 2.3.1.179, 2.3.1.180 | ECs1472 and ECs1469 | -
KAS15: beta-ketoacyl-ACP synthase (2) | Acetyl-CoA + H+ + Malonyl-[acyl-carrier protein] -> Acetoacetyl-ACP + CO2 + CoA | cytosol | 2.3.1.180 | ECs1469 | -
MACPD: Malonyl-ACP decarboxylase | H+ + Malonyl-[acyl-carrier protein] -> Acetyl-ACP + CO2 | cytosol | 2.3.1, 4.1.1.87 | ECs3207 | -
HACD8: 3-hydroxyacyl-CoA dehydrogenase (3-oxooctadecanoyl-CoA), peroxisomal | 3-Oxooctadecanoyl-CoA + H+ + NADH <-> (S)-3-Hydroxyoctadecanoyl-CoA + NAD+ | cytosol | 1.1.1.35 | ECs4774 or ECs3224 | -
HACD8i: 3 hydroxyacyl CoA dehydrogenase 3 oxooctadecanoyl CoA | (S)-3-Hydroxyoctadecanoyl-CoA + NAD+ -> 3-Oxooctadecanoyl-CoA + H+ + NADH | cytosol | 1.1.1.35 | ECs4774 or ECs3224 | -

Genes: ECs3225, ECs4773, ECs0187, ECs3200, ECs4127, ECs4128, ECs0248, ECs1472, ECs1469, ECs4774, ECs3224, ECs3207, ECs1473, ECs1470